Lactobacillus plantarum strain P76 (Tjmoutinho/Lactobacillus): Phenylalanine, tyrosine and tryptophan biosynthesis
Organism: Lactiplantibacillus plantarum
16 reactions and 16 genes.
The model file names no subsystems; reactions are grouped by the subsystem or pathway that their identifiers have in BiGG, VMH, KEGG or MetaCyc, so a group may be only a fragment of its pathway.

1. ATP:shikimate 3-phosphotransferase (rxn01739_c), EC 2.7.1.71
   ATP + Shikimate <-> ADP + H+ + 3-phosphoshikimate  (cytosol)
   Genes: 1590_._335_._peg_._472

2. Phosphoenolpyruvate:3-phosphoshikimate 5-O-(1-carboxyvinyl)-transferase (rxn02476_c), EC 2.5.1.19
   Phosphoenolpyruvate + 3-phosphoshikimate -> Phosphate + 5-O--1-Carboxyvinyl-3-phosphoshikimate  (cytosol)

3. 5-O-(1-Carboxyvinyl)-3-phosphoshikimate phosphate-lyase (chorismate-forming) (rxn01255_c), EC 4.2.3.5
   5-O--1-Carboxyvinyl-3-phosphoshikimate -> Phosphate + Chorismate  (cytosol)
   Genes: 1590_._335_._peg_._476

4. Chorismate pyruvate-lyase (amino-accepting) (rxn00727_c), EC 4.1.3.27
   L-Glutamine + Chorismate -> Pyruvate + L-Glutamate + H+ + Anthranilate  (cytosol)
   Genes: 1590_._335_._peg_._140

5. N-(5-Phospho-D-ribosyl)anthranilate:pyrophosphate phosphoribosyl-transferase (rxn00791_c), EC 2.4.2.18
   Anthranilate + PRPP -> PPi + H+ + N-5-phosphoribosyl-anthranilate  (cytosol)
   Genes: 1590_._335_._peg_._142

6. N-(5-Phospho-beta-D-ribosyl)anthranilate ketol-isomerase (rxn02508_c), EC 5.3.1.24
   N-5-phosphoribosyl-anthranilate <-> 1-(2-carboxyphenylamino)-1-deoxyribulose 5-phosphate  (cytosol)
   Genes: 1590_._335_._peg_._144

7. 1-(2-Carboxyphenylamino)-1-deoxy-D-ribulose-5-phosphate carboxy-lyase(cyclizing) (rxn02507_c), EC 4.1.1.48
   H+ + 1-(2-carboxyphenylamino)-1-deoxyribulose 5-phosphate -> H2O + CO2 + Indoleglycerol phosphate  (cytosol)
   Genes: 1590_._335_._peg_._143

8. (1S,2R)-1-C-(indol-3-yl)glycerol 3-phosphate D-glyceraldehyde-3-phosphate-lyase (rxn01682_c), EC 4.1.2.8, 4.2.1.20
   Indoleglycerol phosphate <-> Glyceraldehyde3-phosphate + indol  (cytosol)
   Genes: (1590_._335_._peg_._145 or 1590_._335_._peg_._146) and 1590_._335_._peg_._147

9. L-serine hydro-lyase (adding indole; L-tryptophan-forming) (rxn00474_c), EC 4.2.1.122, 4.2.1.20
   L-Serine + indol -> H2O + L-Tryptophan  (cytosol)
   Genes: (1590_._335_._peg_._145 or 1590_._335_._peg_._146) and 1590_._335_._peg_._147

10. chorismate pyruvate-lyase (amino-accepting; anthranilate-forming) (rxn00726_c), EC 4.1.3.27
   NH3 + Chorismate -> H2O + Pyruvate + H+ + Anthranilate  (cytosol)
   Genes: 1590_._335_._peg_._140

11. Prephenate:NAD+ oxidoreductase(decarboxylating) (rxn01268_c), EC 1.3.1.12
   NAD + Prephenate -> NADH + CO2 + p-hydroxyphenylpyruvate  (cytosol)
   Genes: 1590_._335_._peg_._473

12. Prephenate:NADP+ oxidoreductase(decarboxylating) (rxn01269_c), EC 1.3.1.13
   NADP + Prephenate -> NADPH + CO2 + p-hydroxyphenylpyruvate  (cytosol)
   Genes: 1590_._335_._peg_._473

13. Shikimate:NADP+ 3-oxidoreductase (rxn01740_c), EC 1.1.1.25, 1.1.1.282
   NADP + Shikimate <-> NADPH + H+ + 3-Dehydroshikimate  (cytosol)
   Genes: 1590_._335_._peg_._636 or 1590_._335_._peg_._639 or 1590_._335_._peg_._640

14. Phosphoenolpyruvate:D-erythrose-4-phosphate C-(1-carboxyvinyl)transferase (phosphate hydrolysing, 2-carboxy-2-oxoethyl-forming) (rxn01332_c), EC 2.5.1.54, 4.1.2.15
   H2O + Phosphoenolpyruvate + D-Erythrose4-phosphate -> Phosphate + DAHP  (cytosol)
   Genes: 1590_._335_._peg_._1555

15. 2-Dehydro-3-deoxy-D-arabino-heptonate 7-phosphate phosphate-lyase (cyclyzing) (rxn02212_c), EC 4.2.3.4
   DAHP -> Phosphate + 5-Dehydroquinate  (cytosol)
   Genes: 1590_._335_._peg_._1556

16. 3-Dehydroquinate hydro-lyase (rxn02213_c), EC 4.2.1.10
   5-Dehydroquinate -> H2O + 3-Dehydroshikimate  (cytosol)
   Genes: 1590_._335_._peg_._635